AGORA2 Escherichia coli O104 H4 str 11 02318: Histidine metabolism
Organism: Escherichia coli O104 H4 str 11 02318
16 reactions and 18 genes.

1. ATP phosphoribosyltransferase, EC 2.4.2.17
   ATP + 5-Phospho-alpha-D-ribose 1-diphosphate -> Diphosphate + 1-(5-Phosphoribosyl)-ATP  (cytosol)
   Genes: 1240773.3.1336_1.peg

2. phosphoribosyl-ATP pyrophosphatase, EC 3.6.1.31
   Water + 1-(5-Phosphoribosyl)-ATP -> proton + Diphosphate + 1-(5-Phosphoribosyl)-AMP  (cytosol)
   Genes: 1240773.3.1343_5_4.peg

3. phosphoribosyl-AMP cyclohydrolase, EC 3.5.4.19
   Water + 1-(5-Phosphoribosyl)-AMP -> 1-(5-Phosphoribosyl)-5-[(5-phosphoribosylamino)methylideneamino]imidazole-4-carboxamide  (cytosol)
   Genes: 1240773.3.1343_5_4.peg

4. 1-(5-phosphoribosyl)-5-[(5-phosphoribosylamino)methylideneamino)imidazole-4-carboxamide isomerase, EC 5.3.1.16
   1-(5-Phosphoribosyl)-5-[(5-phosphoribosylamino)methylideneamino]imidazole-4-carboxamide <-> 5-[(5-phospho-1-deoxyribulos-1-ylamino)methylideneamino]-1-(5-phosphoribosyl)imidazole-4-carboxamide  (cytosol)
   Genes: 1240773.3.1341_6.peg

5. Imidazole-glycerol-3-phosphate synthase, EC 2.4.2.-
   L-glutamine + 5-[(5-phospho-1-deoxyribulos-1-ylamino)methylideneamino]-1-(5-phosphoribosyl)imidazole-4-carboxamide -> 5-Amino-1-(5-Phospho-D-ribosyl)imidazole-4-carboxamide + D-erythro-1-(Imidazol-4-yl)glycerol 3-phosphate + L-glutamate + proton  (cytosol)
   Genes: 1240773.3.1340_7.peg

6. imidazoleglycerol-phosphate dehydratase, EC 4.2.1.19
   D-erythro-1-(Imidazol-4-yl)glycerol 3-phosphate -> Water + 3-(Imidazol-4-yl)-2-oxopropyl phosphate  (cytosol)
   Genes: 1240773.3.1339_11_8.peg

7. Histidinol-phosphate aminotransferase (EC 2.6.1.9)
   2-Oxoglutarate + L-Histidinol phosphate <-> L-glutamate + 3-(Imidazol-4-yl)-2-oxopropyl phosphate  (cytosol)
   Genes: 1240773.3.1338_9.peg

8. formimidoylglutamase, EC 3.5.3.8
   N-Formimidoyl-L-glutamate + Water + proton -> Formamide + L-glutamate  (cytosol)
   Genes: BAE66_RS17970

9. histidinol-phosphatase, EC 3.1.3.15
   Water + L-Histidinol phosphate -> L-Histidinol + hydrogenphosphate  (cytosol)
   Genes: 1240773.3.1339_11_8.peg

10. histidinol dehydrogenase, EC 1.1.1.23
   Water + L-Histidinol + 2 Nicotinamide adenine dinucleotide -> 3 proton + L-histidine + 2 Nicotinamide adenine dinucleotide - reduced  (cytosol)
   Genes: 1240773.3.1337_15.peg

11. Histidine Decarboxylase, EC 4.1.1.22, 4.1.1.28
   proton + L-histidine -> Carbon dioxide + Histamine  (cytosol)
   Genes: WP_001005579.1 or BAE66_RS17700

12. L-histidinol:NAD+ oxidoreductase
   L-Histidinol + Nicotinamide adenine dinucleotide <-> proton + L-Histidinal + Nicotinamide adenine dinucleotide - reduced  (cytosol)
   Genes: (BAE66_RS06695 or WP_001386882.1) or (WP_001386882.1 or BAE66_RS06695)

13. L-histidinal:NAD+ oxidoreductase
   Water + L-Histidinal + Nicotinamide adenine dinucleotide -> 2 proton + L-histidine + Nicotinamide adenine dinucleotide - reduced  (cytosol)
   Genes: (WP_001386882.1 or BAE66_RS06695) or (BAE66_RS06695 or WP_001386882.1)

14. Imidazole Acetaldeyde Dehydrogenase, EC 1.2.1.3
   Water + imidazole-4-acetaldehyde + Nicotinamide adenine dinucleotide -> 2 proton + imidazol-4-ylacetate + Nicotinamide adenine dinucleotide - reduced  (cytosol)
   Genes: WP_000115944.1 or WP_000183978.1 or WP_000153502.1 or WP_001075711.1

15. iad[c] amidohydrolase, EC 3.5.1.4
   Water + Indole-3-acetamide -> indole-3-acetate + Ammonium  (cytosol)
   Genes: BAE66_RS21655

16. N-Formyl-L-aspartate amidohydrolase
   Water + N-Formyl-L-aspartate <-> L-aspartate + Formate  (cytosol)
   Genes: BAE66_RS04805